2-Oxocarboxylic acid metabolism - Thiothrix unzii
KEGG pathway tun01210
Organism: Thiothrix unzii (Prokaryotes > Bacteria > other Gammaproteobacteria > Thiothrix)
Projected from a reference pathway through KEGG orthologs, so not all of it need apply to this organism.
Only part of this genome's gene assignments is listed here.
Class: Pathway map

2-Oxocarboxylic acids, also called 2-oxo acids and alpha-keto acids, are the most elementary set of metabolites that includes pyruvate (2-oxopropanoate), 2-oxobutanoate, oxaloacetate (2-oxosuccinate) and 2-oxoglutarate. This diagram illustrates the architecture of chain extension and modification reaction modules for 2-oxocarboxylic acids. The chain extension module RM001 is a tricarboxylic pathway where acetyl-CoA derived carbon is used to extend the chain length by one. The chain modification modules RM002 (including RM032) and RM033, together with a reductive amination step (RC00006 or RC00036), generate basic and branched-chain amino acids, respectively. The modification module RM030 is used in the biosynthesis of glucosinolates, a class of plant secondary metabolites, for conversion to oxime followed by addition of thio-glucose moiety. Furthermore, the chain extension from 2-oxoadipate to 2-oxosuberate is followed by coenzyme B biosynthesis in methonogenic archaea.

Valine/isoleucine biosynthesis, pyruvate => valine / 2-oxobutanoate => isoleucine (module M00019, complete in this genome)
1. Pyruvate => (S)-2-Acetolactate. (S)-2-Acetolactate + CO2 <=> 2 Pyruvate (R00226, EC 2.2.1.6). Catalysed by acetolactate synthase I/II/III large subunit: J9260_05830, ilvB (J9260_07630); acetolactate synthase I/III small subunit: ilvN (J9260_07625).
2. (S)-2-Acetolactate <=> 3-Hydroxy-3-methyl-2-oxobutanoic acid (R05071, EC 1.1.1.86). Catalysed by ketol-acid reductoisomerase: ilvC (J9260_07620).
3. 3-Hydroxy-3-methyl-2-oxobutanoic acid => (R)-2,3-Dihydroxy-3-methylbutanoate. (R)-2,3-Dihydroxy-3-methylbutanoate + NADP+ <=> 3-Hydroxy-3-methyl-2-oxobutanoic acid + NADPH + H+ (R04440, EC 1.1.1.86). Catalysed by ketol-acid reductoisomerase: ilvC.
- Alternative to steps 2-3: (S)-2-Acetolactate => (R)-2,3-Dihydroxy-3-methylbutanoate. (R)-2,3-Dihydroxy-3-methylbutanoate + NADP+ <=> (S)-2-Acetolactate + NADPH + H+ (R04439, EC 1.1.1.86). Catalysed by ketol-acid reductoisomerase: ilvC.
4. (R)-2,3-Dihydroxy-3-methylbutanoate => 3-Methyl-2-oxobutanoic acid. (R)-2,3-Dihydroxy-3-methylbutanoate <=> 3-Methyl-2-oxobutanoic acid + H2O (R04441, EC 4.2.1.9). Catalysed by dihydroxy-acid dehydratase: ilvD (J9260_16165).
5. 3-Methyl-2-oxobutanoic acid <=> L-Valine. L-Valine + 2-Oxoglutarate <=> 3-Methyl-2-oxobutanoic acid + L-Glutamate (R01214, EC 2.6.1.42). Catalysed by branched-chain amino acid aminotransferase: ilvE (J9260_01180), J9260_01620.
6. New starting compound: 2-Oxobutanoate => (S)-2-Aceto-2-hydroxybutanoate. Pyruvate + 2-Oxobutanoate <=> (S)-2-Aceto-2-hydroxybutanoate + CO2 (R08648, EC 2.2.1.6). Catalysed by acetolactate synthase I/II/III large subunit: J9260_05830, ilvB; acetolactate synthase I/III small subunit: ilvN.
7. (S)-2-Aceto-2-hydroxybutanoate <=> (R)-3-Hydroxy-3-methyl-2-oxopentanoate (R05069, EC 1.1.1.86). Catalysed by ketol-acid reductoisomerase: ilvC.
8. (R)-3-Hydroxy-3-methyl-2-oxopentanoate => (R)-2,3-Dihydroxy-3-methylpentanoate. (R)-2,3-Dihydroxy-3-methylpentanoate + NADP+ <=> (R)-3-Hydroxy-3-methyl-2-oxopentanoate + NADPH + H+ (R05068, EC 1.1.1.86). Catalysed by ketol-acid reductoisomerase: ilvC.
9. (R)-2,3-Dihydroxy-3-methylpentanoate => (S)-3-Methyl-2-oxopentanoic acid. (R)-2,3-Dihydroxy-3-methylpentanoate <=> (S)-3-Methyl-2-oxopentanoic acid + H2O (R05070, EC 4.2.1.9). Catalysed by dihydroxy-acid dehydratase: ilvD.
10. (S)-3-Methyl-2-oxopentanoic acid <=> L-Isoleucine. L-Isoleucine + 2-Oxoglutarate <=> (S)-3-Methyl-2-oxopentanoic acid + L-Glutamate (R02199, EC 2.6.1.42). Catalysed by branched-chain amino acid aminotransferase: ilvE, J9260_01620.

Citrate cycle, first carbon oxidation, oxaloacetate => 2-oxoglutarate (module M00010, complete in this genome)
1. Oxaloacetate + Acetyl-CoA => Citrate. Citrate + CoA <=> Acetyl-CoA + H2O + Oxaloacetate (R00351, EC 2.3.3.1, 2.3.3.5). Catalysed by citrate synthase: J9260_03900; 2-methylcitrate synthase: prpC (J9260_06825).
2. Citrate => Isocitrate. Citrate <=> cis-Aconitate + H2O (R01325, EC 4.2.1.3). Catalysed by aconitate hydratase 2 / 2-methylisocitrate dehydratase: acnB (J9260_03905). Then: Isocitrate <=> cis-Aconitate + H2O (R01900, EC 4.2.1.3). Catalysed by aconitate hydratase 2 / 2-methylisocitrate dehydratase: acnB. Alternatively: Citrate <=> Isocitrate (R01324, EC 4.2.1.3). Catalysed by aconitate hydratase 2 / 2-methylisocitrate dehydratase: acnB.
3. Isocitrate => 2-Oxoglutarate. Isocitrate + NADP+ <=> Oxalosuccinate + NADPH + H+ (R01899, EC 1.1.1.42). Catalysed by isocitrate dehydrogenase: J9260_01815, icd (J9260_08420), J9260_10155. Then: Oxalosuccinate <=> 2-Oxoglutarate + CO2 (R00268, EC 1.1.1.42). Catalysed by isocitrate dehydrogenase: J9260_01815, icd, J9260_10155. Alternatively: Isocitrate + NADP+ <=> 2-Oxoglutarate + CO2 + NADPH + H+ (R00267, EC 1.1.1.42). Catalysed by isocitrate dehydrogenase: J9260_01815, icd, J9260_10155.

Ornithine biosynthesis, glutamate => ornithine (module M00028, complete in this genome)
1. L-Glutamate => N-Acetyl-L-glutamate. Acetyl-CoA + L-Glutamate <=> CoA + N-Acetyl-L-glutamate (R00259, EC 2.3.1.1). Catalysed by glutamate N-acetyltransferase / amino-acid N-acetyltransferase: argJ (J9260_02515); amino-acid N-acetyltransferase: argA (J9260_00095).
2. N-Acetyl-L-glutamate => N-Acetyl-L-glutamate 5-phosphate. ATP + N-Acetyl-L-glutamate <=> ADP + N-Acetyl-L-glutamate 5-phosphate (R02649, EC 2.7.2.8). Catalysed by acetylglutamate kinase: argB (J9260_07525).
3. N-Acetyl-L-glutamate 5-phosphate => N-Acetyl-L-glutamate 5-semialdehyde. N-Acetyl-L-glutamate 5-semialdehyde + Orthophosphate + NADP+ <=> N-Acetyl-L-glutamate 5-phosphate + NADPH + H+ (R03443, EC 1.2.1.38). Catalysed by N-acetyl-gamma-glutamyl-phosphate reductase: J9260_12775.
4. N-Acetyl-L-glutamate 5-semialdehyde => N-Acetylornithine. N-Acetylornithine + 2-Oxoglutarate <=> N-Acetyl-L-glutamate 5-semialdehyde + L-Glutamate (R02283, EC 2.6.1.11). Catalysed by acetylornithine/N-succinyldiaminopimelate aminotransferase: J9260_02055, J9260_17955.
5. N-Acetylornithine => L-Ornithine. N-Acetylornithine + L-Glutamate <=> L-Ornithine + N-Acetyl-L-glutamate (R02282, EC 2.3.1.35). Catalysed by glutamate N-acetyltransferase / amino-acid N-acetyltransferase: argJ.

Leucine biosynthesis, 2-oxoisovalerate => 2-oxoisocaproate (module M00432, complete in this genome)
1. 3-Methyl-2-oxobutanoic acid + Acetyl-CoA => alpha-Isopropylmalate. alpha-Isopropylmalate + CoA <=> Acetyl-CoA + 3-Methyl-2-oxobutanoic acid + H2O (R01213, EC 2.3.3.13). Catalysed by 2-isopropylmalate synthase: J9260_06770.
2. alpha-Isopropylmalate => (2R,3S)-3-Isopropylmalate. alpha-Isopropylmalate <=> 2-Isopropylmaleate + H2O (R03968, EC 4.2.1.33). Catalysed by 3-isopropylmalate/(R)-2-methylmalate dehydratase large subunit: leuC (J9260_11985); 3-isopropylmalate/(R)-2-methylmalate dehydratase small subunit: leuD (J9260_11980). Then: (2R,3S)-3-Isopropylmalate <=> 2-Isopropylmaleate + H2O (R04001, EC 4.2.1.33). Catalysed by 3-isopropylmalate/(R)-2-methylmalate dehydratase large subunit: leuC; 3-isopropylmalate/(R)-2-methylmalate dehydratase small subunit: leuD.
3. (2R,3S)-3-Isopropylmalate => 4-Methyl-2-oxopentanoate. (2R,3S)-3-Isopropylmalate + NAD+ <=> (2S)-2-Isopropyl-3-oxosuccinate + NADH + H+ (R04426, EC 1.1.1.85). Catalysed by 3-isopropylmalate dehydrogenase: leuB (J9260_11975). Then: 4-Methyl-2-oxopentanoate + CO2 <=> (2S)-2-Isopropyl-3-oxosuccinate (R01652). Non-enzymatic.

Pyruvate oxidation, pyruvate => acetyl-CoA (module M00307, complete in this genome)
1. Pyruvate + Thiamin diphosphate => 2-(alpha-Hydroxyethyl)thiamine diphosphate. Pyruvate + Thiamin diphosphate <=> 2-(alpha-Hydroxyethyl)thiamine diphosphate + CO2 (R00014, EC 1.2.4.1, 2.2.1.6). Catalysed by pyruvate dehydrogenase E1 component: aceE (J9260_04480); acetolactate synthase I/II/III large subunit: J9260_05830, ilvB; acetolactate synthase I/III small subunit: ilvN.
2. 2-(alpha-Hydroxyethyl)thiamine diphosphate + Enzyme N6-(lipoyl)lysine <=> [Dihydrolipoyllysine-residue acetyltransferase] S-acetyldihydrolipoyllysine + Thiamin diphosphate (R03270, EC 1.2.4.1). Catalysed by pyruvate dehydrogenase E1 component: aceE.
3. [Dihydrolipoyllysine-residue acetyltransferase] S-acetyldihydrolipoyllysine => Acetyl-CoA + Enzyme N6-(dihydrolipoyl)lysine. Acetyl-CoA + Enzyme N6-(dihydrolipoyl)lysine <=> CoA + [Dihydrolipoyllysine-residue acetyltransferase] S-acetyldihydrolipoyllysine (R02569, EC 2.3.1.12). Catalysed by pyruvate dehydrogenase E2 component (dihydrolipoyllysine-residue acetyltransferase): aceF (J9260_04475).
- Alternative to steps 1-3: Pyruvate => Acetyl-CoA. Pyruvate + CoA + NAD+ <=> Acetyl-CoA + CO2 + NADH + H+ (R00209, EC 1.2.1.104). Catalysed by pyruvate dehydrogenase E1 component: aceE; dihydrolipoyl dehydrogenase: lpdA (J9260_03885), lpdA (J9260_04470); pyruvate dehydrogenase E2 component (dihydrolipoyllysine-residue acetyltransferase): aceF. Alternatively: 2 Reduced ferredoxin + Acetyl-CoA + CO2 + 2 H+ <=> 2 Oxidized ferredoxin + Pyruvate + CoA (R01196, EC 1.2.7.1). Catalysed by pyruvate-ferredoxin/flavodoxin oxidoreductase: J9260_00510. Alternatively: Pyruvate + CoA + Oxidized flavodoxin <=> Acetyl-CoA + CO2 + Reduced flavodoxin (R10866, EC 1.2.8.1). Catalysed by pyruvate-ferredoxin/flavodoxin oxidoreductase: J9260_00510.
4. Enzyme N6-(dihydrolipoyl)lysine => Enzyme N6-(lipoyl)lysine. Enzyme N6-(dihydrolipoyl)lysine + NAD+ <=> Enzyme N6-(lipoyl)lysine + NADH + H+ (R07618, EC 1.8.1.4). Catalysed by dihydrolipoyl dehydrogenase: lpdA.

Isoleucine biosynthesis, pyruvate => 2-oxobutanoate (module M00535, partly present)
1. Pyruvate => (R)-2-Methylmalate. Reaction R07399.
2. (R)-2-Methylmalate => 2-Methylmaleate. (R)-2-Methylmalate <=> 2-Methylmaleate + H2O (R03896, EC 4.2.1.35). Catalysed by 3-isopropylmalate/(R)-2-methylmalate dehydratase large subunit: leuC; 3-isopropylmalate/(R)-2-methylmalate dehydratase small subunit: leuD.
3. 2-Methylmaleate => D-erythro-3-Methylmalate. 2-Methylmaleate + H2O <=> D-erythro-3-Methylmalate (R03898, EC 4.2.1.35). Catalysed by 3-isopropylmalate/(R)-2-methylmalate dehydratase large subunit: leuC; 3-isopropylmalate/(R)-2-methylmalate dehydratase small subunit: leuD.
4. D-erythro-3-Methylmalate => 2-Oxobutanoate. 2-Oxobutanoate + CO2 + NADH + H+ <=> D-erythro-3-Methylmalate + NAD+ (R00994, EC 1.1.1.85). Catalysed by 3-isopropylmalate dehydrogenase: leuB.

Further reactions
- L-Aspartate => 4-Phospho-L-aspartate. ATP + L-Aspartate <=> ADP + 4-Phospho-L-aspartate (R00480, EC 2.7.2.4). Catalysed by aspartate kinase: J9260_10785.
- 4-Phospho-L-aspartate => L-Aspartate 4-semialdehyde. L-Aspartate 4-semialdehyde + Orthophosphate + NADP+ <=> 4-Phospho-L-aspartate + NADPH + H+ (R02291, EC 1.2.1.11). Catalysed by aspartate-semialdehyde dehydrogenase: J9260_11970, asd (J9260_13115).
- Links 2-Oxoglutarate + L-Phenylalanine and L-Glutamate + Phenylpyruvate. L-Phenylalanine + 2-Oxoglutarate <=> Phenylpyruvate + L-Glutamate (R00694, EC 2.6.1.1). Catalysed by aspartate aminotransferase: J9260_11825.
- Links 2-Oxoglutarate + L-Tyrosine and L-Glutamate + 3-(4-Hydroxyphenyl)pyruvate. L-Tyrosine + 2-Oxoglutarate <=> 3-(4-Hydroxyphenyl)pyruvate + L-Glutamate (R00734, EC 2.6.1.1). Catalysed by aspartate aminotransferase: J9260_11825.
- 2-Oxoglutarate => Succinyl-CoA. 2-Oxoglutarate + CoA + NAD+ <=> Succinyl-CoA + CO2 + NADH + H+ (R08549, EC 1.2.1.105). Catalysed by 2-oxoglutarate dehydrogenase E1 component: J9260_03860, J9260_07140; dihydrolipoyl dehydrogenase: lpdA; 2-oxoglutarate dehydrogenase E2 component (dihydrolipoamide succinyltransferase): odhB (J9260_03880).
- 2-Oxoadipate => Glutaryl-CoA. 2-Oxoadipate + CoA + NAD+ <=> Glutaryl-CoA + CO2 + NADH + H+ (R01933, EC 1.2.1.-). Catalysed by dihydrolipoyl dehydrogenase: lpdA; 2-oxoglutarate dehydrogenase E2 component (dihydrolipoamide succinyltransferase): odhB.
- 3-Methyl-2-oxobutanoic acid => 2-Methylpropanoyl-CoA. 3-Methyl-2-oxobutanoic acid + CoA + NAD+ <=> 2-Methylpropanoyl-CoA + CO2 + NADH + H+ (R01210, EC 1.2.1.25). Catalysed by dihydrolipoyl dehydrogenase: lpdA.
- 2-Oxobutanoate <=> (S)-2-Aminobutanoate. (S)-2-Aminobutanoate + 2-Oxoglutarate <=> 2-Oxobutanoate + L-Glutamate (R10991, EC 2.6.1.42). Catalysed by branched-chain amino acid aminotransferase: ilvE, J9260_01620.
- (S)-3-Methyl-2-oxopentanoic acid => (S)-2-Methylbutanoyl-CoA. (S)-3-Methyl-2-oxopentanoic acid + CoA + NAD+ <=> (S)-2-Methylbutanoyl-CoA + CO2 + NADH + H+ (R03171, EC 1.2.1.25). Catalysed by dihydrolipoyl dehydrogenase: lpdA.
- Oxaloacetate <=> L-Aspartate. L-Aspartate + 2-Oxoglutarate <=> Oxaloacetate + L-Glutamate (R00355, EC 2.6.1.1). Catalysed by aspartate aminotransferase: J9260_11825.
- alpha-Isopropylmalate => (2R,3S)-3-Isopropylmalate. (2R,3S)-3-Isopropylmalate <=> alpha-Isopropylmalate (R10170, EC 4.2.1.33). Catalysed by 3-isopropylmalate/(R)-2-methylmalate dehydratase large subunit: leuC; 3-isopropylmalate/(R)-2-methylmalate dehydratase small subunit: leuD.
- (2R,3S)-3-Isopropylmalate => 4-Methyl-2-oxopentanoate. (2R,3S)-3-Isopropylmalate + NAD+ <=> 4-Methyl-2-oxopentanoate + CO2 + NADH + H+ (R10052, EC 1.1.1.85). Catalysed by 3-isopropylmalate dehydrogenase: leuB.
- 4-Methyl-2-oxopentanoate <=> L-Leucine. L-Leucine + 2-Oxoglutarate <=> 4-Methyl-2-oxopentanoate + L-Glutamate (R01090, EC 2.6.1.42). Catalysed by branched-chain amino acid aminotransferase: ilvE, J9260_01620.
- 4-Methyl-2-oxopentanoate => 3-Methylbutanoyl-CoA. 4-Methyl-2-oxopentanoate + CoA + NAD+ <=> 3-Methylbutanoyl-CoA + CO2 + NADH + H+ (R01651, EC 1.2.1.25). Catalysed by dihydrolipoyl dehydrogenase: lpdA.
- L-Alanine <=> Pyruvate. L-Alanine + Glyoxylate <=> Pyruvate + Glycine (R00369, EC 2.6.1.44). Catalysed by alanine-glyoxylate transaminase / serine-glyoxylate transaminase / serine-pyruvate transaminase: J9260_01990, J9260_04670.
- 2-(2'-Methylthio)ethylmalic acid <=> 3-(2'-Methylthio)ethylmalic acid (R08620, EC 4.2.1.170). Catalysed by 3-isopropylmalate/(R)-2-methylmalate dehydratase large subunit: leuC.
- Links 2-Oxo-5-methylthiopentanoic acid and Homomethionine. 2-Oxo-5-methylthiopentanoic acid + L-Amino acid <=> Homomethionine + 2-Oxo acid (R08622, EC 2.6.1.-). Catalysed by branched-chain amino acid aminotransferase: ilvE, J9260_01620.
- 2-(3'-Methylthio)propylmalic acid <=> 3-(3'-Methylthio)propylmalic acid (R08624, EC 4.2.1.170). Catalysed by 3-isopropylmalate/(R)-2-methylmalate dehydratase large subunit: leuC.
- Links 2-Oxo-6-methylthiohexanoic acid and Dihomomethionine. 2-Oxo-6-methylthiohexanoic acid + L-Amino acid <=> Dihomomethionine + 2-Oxo acid (R08626, EC 2.6.1.-). Catalysed by branched-chain amino acid aminotransferase: ilvE, J9260_01620.
- 2-(4'-Methylthio)butylmalic acid <=> 3-(4'-Methylthio)butylmalic acid (R08628, EC 4.2.1.170). Catalysed by 3-isopropylmalate/(R)-2-methylmalate dehydratase large subunit: leuC.
- 2-(5'-Methylthio)pentylmalic acid <=> 3-(5'-Methylthio)pentylmalic acid (R08634, EC 4.2.1.170). Catalysed by 3-isopropylmalate/(R)-2-methylmalate dehydratase large subunit: leuC.
- 2-(6'-Methylthio)hexylmalic acid <=> 3-(6'-Methylthio)hexylmalic acid (R08641, EC 4.2.1.170). Catalysed by 3-isopropylmalate/(R)-2-methylmalate dehydratase large subunit: leuC.
- 2-(7'-Methylthio)heptylmalic acid <=> 3-(7'-Methylthio)heptylmalic acid (R08645, EC 4.2.1.170). Catalysed by 3-isopropylmalate/(R)-2-methylmalate dehydratase large subunit: leuC.

Modules complete in this genome
- Valine/isoleucine biosynthesis, pyruvate => valine / 2-oxobutanoate => isoleucine (M00019)
- Ornithine biosynthesis, glutamate => ornithine (M00028)
- Citrate cycle, first carbon oxidation, oxaloacetate => 2-oxoglutarate (M00010)
- Citrate cycle, second carbon oxidation, 2-oxoglutarate => oxaloacetate (M00011)
- Leucine biosynthesis, 2-oxoisovalerate => 2-oxoisocaproate (M00432)
- Pyruvate oxidation, pyruvate => acetyl-CoA (M00307)

Related pathways
- Citrate cycle (TCA cycle); Arginine biosynthesis; Alanine, aspartate and glutamate metabolism; Glycine, serine and threonine metabolism; Cysteine and methionine metabolism; Valine, leucine and isoleucine biosynthesis; Lysine biosynthesis; Lysine degradation; Pyruvate metabolism; Propanoate metabolism; Methane metabolism
